Biosynthesis of unsaturated fatty acids in Halothermothrix orenii (strain H 168 / OCM 544 / DSM 9562)
Subsystem of Path2Models BMID000000140719, a genome-scale metabolic model of Halothermothrix orenii (strain H 168 / OCM 544 / DSM 9562). It holds 5 reactions and 4 genes.
The model assigns no subsystems; reactions are grouped by the KEGG pathway of their KEGG reaction, so a group may be only a fragment of its pathway. Arrows are two-way because the pipeline did not curate directions.

1. R07764, EC 4.2.1.134
   H2O + (2E)-Octadecenoyl-[acp] ⇌ 3-Hydroxyoctadecanoyl-[acp]  (intracellular)
   Genes: Hore_17560

2. R07763, EC 1.1.1.100
   H(+) + 3-Oxostearoyl-[acp] + NADPH ⇌ 3-Hydroxyoctadecanoyl-[acp] + NADP(+)  (intracellular)
   Genes: Hore_10290

3. R07759, EC 1.1.1.-, 1.1.1.211, 1.1.1.330
   H(+) + 3-oxooctadecanoyl-CoA(4-) + NADPH ⇌ 3-hydroxyoctadecanoyl-CoA(4-) + NADP(+)  (intracellular)
   Genes: Hore_10290

4. R07762, EC 2.3.1.179, 2.3.1.199, 2.3.1.41
   CO(2) + 3-Oxostearoyl-[acp] + holo-[acyl-carrier protein] ⇌ carboxyacetyl-[acyl-carrier protein] + palmitoyl-[acyl-carrier protein]  (intracellular)
   Genes: Hore_10310

5. R07765, EC 1.3.1.93
   H(+) + NADH(2-) + (2E)-Octadecenoyl-[acp] ⇌ Octadecanoyl-[acyl-carrier protein] + NAD(+)  (intracellular)
   Genes: Hore_10270